A KEGG organism pathway
Organism: Streptococcus agalactiae SA20 (Prokaryotes > Bacteria > Bacilli > Streptococcus)
Derived from the reference map by orthology, which does not show that the pathway is active here.

Interactions and regulation (reference wiring, genes placed by orthology)
Orthophosphate is linked to SaSA20_1619 [phoR] (relation type not given).
SaSA20_1619 [phoR] activates phoB by phosphorylation.
Bacitracin/Ramoplanin A2/Vancomycin is linked to SaSA20_0293 [liaS] (relation type not given).
SaSA20_0293 [liaS] activates SaSA20_0294 [liaR] by phosphorylation.
SaSA20_0294 [liaR] induces expression of SaSA20_0293 [liaS] and SaSA20_0294 [liaR].
SaSA20_0597 [vicK] activates SaSA20_0596 [vicR] by phosphorylation.
Bacitracin is linked to the complex of SaSA20_0820 [braE] + SaSA20_0819 [braD] (relation type not given).
SaSA20_0820 [braE] activates SaSA20_0822 [braS].
SaSA20_0829 [ciaH]/SaSA20_1072 [ciaH] inhibits ciaR.
ciaR induces expression of ciaR and SaSA20_0829 [ciaH]/SaSA20_1072 [ciaH].
SaSA20_1340 [arlS]/SaSA20_0121 [arlS] activates SaSA20_1341 [arlR] by phosphorylation.
SaSA20_0178 [lytS]/SaSA20_0862 [lytS] activates lytR/SaSA20_0861 [lytT] by phosphorylation.
lytR/SaSA20_0861 [lytT] induces expression of lrgA and lrgB.
L-Glutamine is linked to SaSA20_1724 [glnK] (relation type not given).
SaSA20_1724 [glnK] activates SaSA20_1725 [glnL] by phosphorylation.

Genes
SaSA20_1619: Histidine kinase [K07636; EC 2.7.13.3]
phoB (SaSA20_1620): Phosphate regulon response regulator PhoB [K07658]
pstS2 (SaSA20_1625): Phosphate-binding protein PstS 2 [K02040]
pstS1 (SaSA20_0837): Phosphate-binding protein PstS 1 [K02040]
SaSA20_1771: Serine protease [K04771; EC 3.4.21.107]
SaSA20_0597: Histidine kinase [K07652; EC 2.7.13.3]
SaSA20_0596: PhoP family transcriptional regulator [K07668]
dnaA (SaSA20_0001): chromosomal replication initiator protein [K02313]
SaSA20_1073: Transcriptional regulator [K11521]
SaSA20_0820: ABC transporter permease [K19084]
SaSA20_0819: ABC transporter ATP-binding protein [K19083]
SaSA20_0822: Histidine kinase [K19081; EC 2.7.13.3]
dltA (SaSA20_1499): D-alanine--poly(phosphoribitol) ligase subunit 1 [K03367; EC 6.1.1.13]
dltB (SaSA20_1498): D-alanyl-lipoteichoic acid biosynthesis protein DltB [K03739]
dltC (SaSA20_1497): D-alanine--poly(phosphoribitol) ligase subunit 2 [K14188; EC 6.1.1.13]
SaSA20_1496: D-alanine--poly(phosphoribitol) ligase subunit 2 [K03740]
SaSA20_1728: Membrane protein [K14205; EC 2.3.2.3]
SaSA20_0829: Histidine kinase [K14982; EC 2.7.13.3]
SaSA20_1072: Histidine kinase [K14982; EC 2.7.13.3]
ciaR (SaSA20_0830): DNA-binding response regulator CiaR [K14983]
SaSA20_0091: D-alanyl-D-alanine carboxypeptidase [K07260; EC 3.4.17.14]
SaSA20_1340: Histidine kinase [K18940; EC 2.7.13.3]
SaSA20_0121: Histidine kinase [K18940; EC 2.7.13.3]
SaSA20_1341: PhoB family transcriptional regulator [K18941]
SaSA20_1575: Malate dehydrogenase [K00027; EC 1.1.1.38]
SaSA20_0178: Sensor histidine kinase [K07704; EC 2.7.13.3]
SaSA20_0862: Sensor histidine kinase [K07704; EC 2.7.13.3]
SaSA20_0861: LytR family transcriptional regulator [K07705]
lytR (SaSA20_0179): Sensory transduction protein LytR [K07705]
lrgA (SaSA20_0180): Murein hydrolase transporter LrgA [K05338]
lrgB (SaSA20_0181): Antiholin [K05339]
SaSA20_1614: Histidine kinase [K07706; EC 2.7.13.3]
comX (SaSA20_0089): Competence-specific sigma factor ComX [K12296]
SaSA20_0012: Beta-lactamase [K01467; EC 3.5.2.6]
SaSA20_0293: Histidine kinase [K11617; EC 2.7.13.3]
SaSA20_0294: Transcriptional regulator [K11618]
SaSA20_0292: hypothetical protein [K11622]
glnA (SaSA20_1470): Glutamine synthetase [K01915; EC 6.3.1.2]
atoB (SaSA20_0453): Acetyl-CoA acetyltransferase [K00626; EC 2.3.1.9]
SaSA20_1724: Histidine kinase [K07717; EC 2.7.13.3]
SaSA20_1725: Chemotaxis protein CheY [K07719]
SaSA20_1602: Chemotaxis protein CheY [K07720]
cydA (SaSA20_1450): Cytochrome d ubiquinol oxidase subunit I [K00425; EC 7.1.1.7]
SaSA20_1449: Cytochrome C oxidase assembly protein [K00426; EC 7.1.1.7]
SaSA20_0050: Phosphotyrosine protein phosphatase [K25307; EC 3.1.3.48]

Name of this pathway: Two-component system - Streptococcus agalactiae SA20
KEGG pathway sags02020
Class: Environmental Information Processing > Signal transduction
